Fatty acid oxidation in Campylobacter jejuni jejuni 81-176
Subsystem of AGORA 1.03 Campylobacter jejuni jejuni 81-176, a genome-scale metabolic model of Campylobacter jejuni jejuni 81-176. It holds 3 reactions and 5 genes.

- Acetyl-CoA + ATP + Bicarbonate => ADP + H+ + Malonyl-CoA + phosphate in the cytosol. Acetyl Coenzyme A Carboxylase (EC 6.4.1.2), encoded by 6666666.58933.peg.342.
- acyl carrier protein + Malonyl-CoA <=> CoA + Malonyl-[acyl-carrier protein] in the cytosol. Malonyl Coenzyme A-Acp Transacylase (EC 2.3.1.-, 2.3.1.0, 2.3.1.39), encoded by 6666666.58933.peg.172.
- acyl carrier protein + Acetyl-CoA <=> Acetyl-ACP + CoA in the cytosol. Acetyl Coenzyme A Acp Transacylase (EC 2.3.1.-, 2.3.1.179, 2.3.1.180), encoded by (6666666.58933.peg.371 or 6666666.58933.peg.1312) and 6666666.58933.peg.484.